One subsystem of 40520.94 (emmamglass/ProbioticsAndWomensHealth), a genome-scale metabolic model of Blautia obeum: 11 reactions and 22 genes.
The model file names no subsystems; reactions are grouped by the subsystem or pathway that their identifiers have in BiGG, VMH, KEGG or MetaCyc, so a group may be only a fragment of its pathway.
Identifiers like tep:TepRe1_1798 are KEGG genes, often of other species, which seem to stand in for this genome's matching genes.

- (E)-Cinnamate + NADH + H+ ⇌ Phenylpropanoate + NAD in the cytosol. Phenylpropanoate:NAD+ delta2-oxidoreductase (EC 1.3.1.31), encoded by tep:TepRe1_1798.
- 2-Hydroxy-6-ketononatrienedioate + H2O → Oxopent-4-enoate + H+ + Fumarate in the cytosol. 2-hydroxy-6-ketononotrienedioate hydrolase (EC 3.7.1.-, 3.7.1.14), encoded by bmyo:BG05_2581.
- 2-Hydroxy-6-oxonona-2,4-diene-1,9-dioate + H2O → Succinate + H+ + Oxopent-4-enoate in the cytosol. 2-Hydroxy-6-Oxonona-2,4-Diene-1,9-Dioate Succinylhydrolase (EC 3.7.1.-, 3.7.1.14), encoded by bmyo:BG05_2581.
- Caffeoyl-CoA + S-Adenosyl-L-methionine ⇌ Feruloyl-CoA + S-Adenosyl-homocysteine + H+ in the cytosol. Caffeoyl-CoA O-methyltransferase (EC 2.1.1.104), encoded by bce:BC4378.
- 2-Phenylacetamide + H2O + H+ ⇌ NH3 + PACT in the cytosol. 2-phenylacetamide amidohydrolase (EC 3.5.1.4), encoded by vei:Veis_0353 or lagg:B0E33_10030.
- CoA + PACT + ATP → AMP + Phenylacetyl-CoA + PPi + 2 H+ in the cytosol. Phenylacetate-Coa Ligase (EC 6.2.1.30), encoded by rob:CK5_01690 or dov:DSCO28_35770 or dba:Dbac_1405 or rob:CK5_01670 or rum:CK1_27380 or dwd:DSCW_47150 or dalk:DSCA_28400.
- NADPH + O2 + H+ + Phenylacetyl-CoA → 2-(1,2-Epoxy-1,2-dihydrophenyl)acetyl-CoA + H2O + NADP in the cytosol. Phenylacetyl-Coa:Oxygen Oxidoreductase (1,2-Epoxidizing) (EC 1.14.13.149), encoded by ccro:CMC5_083220.
- NAD + CoA + Acetaldehyde ⇌ NADH + Acetyl-CoA + H+ in the cytosol. Acetaldehyde Dehydrogenase (Acetylating) (EC 1.2.1.10), encoded by rob:CK5_15330.
- Phenethylamine + H2O + O2 → alpha-Tolualdehyde + NH3 + H2O2 in the cytosol. Aminephen-Rxn.P (EC 1.4.3.21, 1.4.3.4, 1.4.3.6), encoded by sme:SM_b21110.
- L-Glutamate + Phenylpyruvate ⇌ 2-Oxoglutarate + L-Phenylalanine in the cytosol. Phenylalanine Transaminase (EC 2.6.1.1, 2.6.1.5, 2.6.1.57), encoded by ndp:E2C04_01580 or rob:CK5_16760 or mdv:C5Q96_00430 or rob:CK5_15300.
- Hippurate + H2O ⇌ Glycine + Benzoate in the cytosol. N-Benzoylglycine amidohydrolase (EC 3.5.1.32), encoded by shz:shn_00855 or stes:MG068_09050 or ack:C380_11620.

Subsystem: Phenylalanine metabolism